# Cardiolipin Biosynthesis CL(i-12:0/a-21:0/i-20:0/i-19:0) (SMP0050678, PW051586)

Organism: Homo sapiens
Category: Disease

## Description
Cardiolipin (CL) is an important component of the inner mitochondrial membrane where it constitutes about 20% of the total lipid composition. It is essential for the optimal function of numerous enzymes that are involved in mitochondrial energy metabolism. (Wikipedia) Cardiolipin biosynthesis occurs mainly in the mitochondria, but there also exists an alternative synthesis route for CDP-diacylglycerol that takes place in the endoplasmic reticulum. This second route may supplement this pathway. All membrane-localized enzymes are coloured dark green in the image. First, dihydroxyacetone phosphate (or glycerone phosphate) from glycolysis is used by the cytosolic enzyme glycerol-3-phosphate dehydrogenase [NAD(+)] to synthesize sn-glycerol 3-phosphate. Second, the mitochondrial outer membrane enzyme glycerol-3-phosphate acyltransferase esterifies an acyl-group to the sn-1 position of sn-glycerol 3-phosphate to form 1-acyl-sn-glycerol 3-phosphate (lysophosphatidic acid or LPA). Third, the enzyme 1-acyl-sn-glycerol-3-phosphate acyltransferase converts LPA into phosphatidic acid (PA or 1,2-diacyl-sn-glycerol 3-phosphate) by esterifying an acyl-group to the sn-2 position of the glycerol backbone. PA is then transferred to the inner mitochondrial membrane to continue cardiolipin synthesis. Fourth, magnesium-dependent phosphatidate cytidylyltransferase catalyzes the conversion of PA into CDP-diacylglycerol. Fifth, CDP-diacylglycerol--glycerol-3-phosphate 3-phosphatidyltransferase synthesizes phosphatidylglycerophosphate (PGP). Sixth, phosphatidylglycerophosphatase and protein-tyrosine phosphatase dephosphorylates PGP to form phosphatidylglycerol (PG). Last, cardiolipin synthase catalyzes the synthesis of cardiolipin by transferring a phosphatidyl group from a second CDP-diacylglycerol to PG. It requires a divalent metal cation cofactor. Newly synthesized cardiolipins undergo remodeling, a process carried out by the enzyme tafazzin. A mutated tafazzin gene disrupts this post-synthetic remodeling and causes Barth syndrome (BTHS), an X-linked human disease (PMID: 16973164). BTHS patients seem to lack acyl specificity and consequently, many potential cardiolipin species can exist (PMID: 16226238).

## Proteins
Phosphatidate cytidylyltransferase 2 (CDS2, O95674); Cardiolipin synthase (CRLS1, Q9UJA2); CDP-diacylglycerol--glycerol-3-phosphate 3-phosphatidyltransferase, mitochondrial (PGS1, Q32NB8); Glycerol-3-phosphate acyltransferase 1, mitochondrial (GPAM, Q9HCL2); Glycerol-3-phosphate dehydrogenase [NAD(+)], cytoplasmic (GPD1, P21695); Phosphatidylglycerophosphatase and protein-tyrosine phosphatase 1 (PTPMT1, Q8WUK0); 1-acyl-sn-glycerol-3-phosphate acyltransferase epsilon (AGPAT5, Q9NUQ2)

## Metabolites
Anteisoheneicosanoyl-CoA; CDP-DG(i-12:0/a-21:0); CDP-DG(i-20:0/i-19:0); CL(i-12:0/a-21:0/i-20:0/i-19:0); Coenzyme A; Cytidine monophosphate; Cytidine triphosphate; Dihydroxyacetone phosphate; Glycerol 3-phosphate; Hydrogen Ion; Isododecanoyl-CoA; LPA(i-12:0/0:0); NAD; NADH; PA(i-12:0/a-21:0); PG(i-12:0/a-21:0); PGP(i-12:0/a-21:0); Phosphate; Pyrophosphate; Water

## Reactions
1. NADH + Dihydroxyacetone phosphate + Hydrogen Ion => NAD + Glycerol 3-phosphate; catalysed by Glycerol-3-phosphate dehydrogenase [NAD(+)], cytoplasmic (GPD1)
2. Isododecanoyl-CoA + Glycerol 3-phosphate => Coenzyme A + LPA(i-12:0/0:0); catalysed by Glycerol-3-phosphate acyltransferase 1, mitochondrial (GPAM)
3. LPA(i-12:0/0:0) + Anteisoheneicosanoyl-CoA => Coenzyme A + PA(i-12:0/a-21:0); catalysed by 1-acyl-sn-glycerol-3-phosphate acyltransferase epsilon (AGPAT5)
4. Cytidine triphosphate + PA(i-12:0/a-21:0) => CDP-DG(i-12:0/a-21:0) + Pyrophosphate; catalysed by Phosphatidate cytidylyltransferase 2 (CDS2); EC 2.7.7.41
5. CDP-DG(i-12:0/a-21:0) + Glycerol 3-phosphate => Cytidine monophosphate + PGP(i-12:0/a-21:0); catalysed by CDP-diacylglycerol--glycerol-3-phosphate 3-phosphatidyltransferase, mitochondrial (PGS1); EC 2.7.8.5
6. Water + PGP(i-12:0/a-21:0) => Phosphate + PG(i-12:0/a-21:0); catalysed by Phosphatidylglycerophosphatase and protein-tyrosine phosphatase 1 (PTPMT1)
7. CDP-DG(i-20:0/i-19:0) + PG(i-12:0/a-21:0) => Cytidine monophosphate + CL(i-12:0/a-21:0/i-20:0/i-19:0); catalysed by Cardiolipin synthase (CRLS1)

## Linked pathways
Glycolysis via Dihydroxyacetone phosphate

## References
PMID 16678169, PMID 21173190, PMID 22409430, PMID 18238778, PMID 16460752, PMID 24549054, PMID 7772607, PMID 14702039, PMID 17974005